De Novo Triacylglycerol Biosynthesis TG(14:0/20:0/18:0) (SMP0016305, PW017180)

Organism: Homo sapiens
Category: Metabolic

Summary:
A triglyceride (TG, triacylglycerol, TAG, or triacylglyceride) is an ester derived from glycerol and three fatty acids. Triglycerides are the main constituents of body fat in humans and other animals, as well as vegetable fat. They are also present in the blood to enable the bidirectional transference of adipose fat and blood glucose from the liver, and are a major component of human skin oils. (Wikipedia) De novo biosynthesis of triglycerides is also known as the phosphatidic acid pathway, and it is mainly associated with the liver and adipose tissue. All membrane-localized enzymes are coloured dark green in the image. First, dihydroxyacetone phosphate (or glycerone phosphate) from glycolysis is used by the cytosolic enzyme glycerol-3-phosphate dehydrogenase [NAD(+)] to synthesize sn-glycerol 3-phosphate. Second, the mitochondrial outer membrane enzyme glycerol-3-phosphate acyltransferase esterifies an acyl-group to the sn-1 position of sn-glycerol 3-phosphate to form 1-acyl-sn-glycerol 3-phosphate (lysophosphatidic acid or LPA). The next three steps are localized to the endoplasmic reticulum membrane. The enzyme 1-acyl-sn-glycerol-3-phosphate acyltransferase converts LPA into phosphatidic acid (1,2-diacyl-sn-glycerol 3-phosphate) by esterifying an acyl-group to the sn-2 position of the glycerol backbone. Next, magnesium-dependent phosphatidate phosphatase catalyzes the conversion of phosphatidic acid into diacylglycerol. Last, the enzyme diacylglycerol O-acyltransferase synthesizes triacylglycerol from diacylglycerol and a fatty acyl-CoA.

Proteins:
Glycerol-3-phosphate acyltransferase 1, mitochondrial (GPAM, Q9HCL2); Glycerol-3-phosphate dehydrogenase [NAD(+)], cytoplasmic (GPD1, P21695); 1-acyl-sn-glycerol-3-phosphate acyltransferase alpha (AGPAT1, Q99943); Diacylglycerol O-acyltransferase 1 (DGAT1, O75907); Phosphatidate phosphatase LPIN1 (LPIN1, Q14693)

Metabolites:
Coenzyme A; DG(14:0/20:0/0:0); Dihydroxyacetone phosphate; Eicosanoyl-CoA; Glycerol 3-phosphate; Hydrogen Ion; LPA(14:0/0:0); NAD; NADH; PA(14:0/20:0); Phosphate; Stearoyl-CoA; TG(14:0/20:0/18:0); Tetradecanoyl-CoA; Water

Steps:
1. NADH + Dihydroxyacetone phosphate + Hydrogen Ion => NAD + Glycerol 3-phosphate; catalyst: Glycerol-3-phosphate dehydrogenase [NAD(+)], cytoplasmic (GPD1)
2. Tetradecanoyl-CoA + Glycerol 3-phosphate => Coenzyme A + LPA(14:0/0:0); catalyst: Glycerol-3-phosphate acyltransferase 1, mitochondrial (GPAM)
3. Eicosanoyl-CoA + LPA(14:0/0:0) => Coenzyme A + PA(14:0/20:0); catalyst: 1-acyl-sn-glycerol-3-phosphate acyltransferase alpha (AGPAT1)
4. PA(14:0/20:0) + Water => DG(14:0/20:0/0:0) + Phosphate; catalyst: Phosphatidate phosphatase LPIN1 (LPIN1)
5. Stearoyl-CoA + DG(14:0/20:0/0:0) => Coenzyme A + TG(14:0/20:0/18:0); catalyst: Diacylglycerol O-acyltransferase 1 (DGAT1)

Linked pathways:
Glycolysis via Dihydroxyacetone phosphate

References:
PMID 18238778, PMID 21873652, PMID 16214399, PMID 8944226, PMID 24549054, PMID 7772607, PMID 14702039, PMID 17974005